A KEGG organism pathway
Organism: Corynebacterium ulcerans 0102 (Prokaryotes > Bacteria > Actinomycetota > Corynebacterium)
Derived from the reference map by orthology, which does not show that the pathway is active here.

[Reactions]
  1D-myo-Inositol 3-phosphate => myo-Inositol. 1D-myo-Inositol 3-phosphate + H2O <=> myo-Inositol + Orthophosphate (R01187, EC 3.1.3.25). Catalysed by myo-inositol-1(or 4)-monophosphatase: CULC0102_1432, impA (CULC0102_1590).
  Inositol 1-phosphate => myo-Inositol. Inositol 1-phosphate + H2O <=> myo-Inositol + Orthophosphate (R01185, EC 3.1.3.25). Catalysed by myo-inositol-1(or 4)-monophosphatase: CULC0102_1432, impA.
  Glycerone phosphate => D-Glyceraldehyde 3-phosphate. D-Glyceraldehyde 3-phosphate <=> Glycerone phosphate (R01015, EC 5.3.1.1). Catalysed by triosephosphate isomerase (TIM): tpi (CULC0102_1335).
  1D-myo-Inositol 3-phosphate => 1-Phosphatidyl-1D-myo-inositol 3-phosphate. 1D-myo-Inositol 3-phosphate + CDP-diacylglycerol <=> 1-Phosphatidyl-1D-myo-inositol 3-phosphate + CMP (R13328, EC 2.7.8.-). Catalysed by phosphatidylinositol phosphate synthase: pgsA1 (CULC0102_1411).
  myo-Inositol 4-phosphate => myo-Inositol. myo-Inositol 4-phosphate + H2O <=> myo-Inositol + Orthophosphate (R01186, EC 3.1.3.25). Catalysed by myo-inositol-1(or 4)-monophosphatase: CULC0102_1432, impA.
  D-Glucose 6-phosphate <=> 1D-myo-Inositol 3-phosphate (R07324, EC 5.5.1.4). Catalysed by myo-inositol-1-phosphate synthase: ino (CULC0102_0091).

The pathway described above: Inositol phosphate metabolism - Corynebacterium ulcerans 0102
KEGG pathway cue00562
Class: Metabolism > Carbohydrate metabolism
